A KEGG organism pathway
Organism: Trematomus bernacchii (emerald rockcod) (Eukaryotes > Animals > Fishes > other Teleostei)
Genes are placed on KEGG's reference pathway by orthology. The organism may not use every step.

Reaction sequence 1:
(1) ADP => dADP. dADP + Thioredoxin disulfide + H2O <=> Thioredoxin + ADP (R02017, EC 1.17.4.1). Catalysed by ribonucleoside-diphosphate reductase subunit M1: 117470256, 117499531; ribonucleoside-diphosphate reductase subunit M2: rrm2b (117478360), 117498761, 117498768.
(2) dADP <=> dATP. ATP + dADP <=> ADP + dATP (R01137, EC 2.7.4.6). Catalysed by nucleoside-diphosphate kinase: 117484704, nme3 (117492190), nme4 (117492662), 117493553, nme6 (117493571), nme7 (117497724); adenylate/nucleoside-diphosphate kinase: ak9 (117493263).
(3) New starting compound: GDP => dGDP. dGDP + Thioredoxin disulfide + H2O <=> GDP + Thioredoxin (R02019, EC 1.17.4.1). Catalysed by ribonucleoside-diphosphate reductase subunit M1: 117470256, 117499531; ribonucleoside-diphosphate reductase subunit M2: rrm2b, 117498761, 117498768.
(4) dGDP <=> dGTP. ATP + dGDP <=> ADP + dGTP (R01857, EC 2.7.4.6). Catalysed by nucleoside-diphosphate kinase: 117484704, nme3, nme4, 117493553, nme6, nme7; adenylate/nucleoside-diphosphate kinase: ak9.
(5) New starting compound: CDP => dCDP. dCDP + Thioredoxin disulfide + H2O <=> Thioredoxin + CDP (R02024, EC 1.17.4.1). Catalysed by ribonucleoside-diphosphate reductase subunit M1: 117470256, 117499531; ribonucleoside-diphosphate reductase subunit M2: rrm2b, 117498761, 117498768.
(6) dCDP <=> dCTP. ATP + dCDP <=> ADP + dCTP (R02326, EC 2.7.4.6). Catalysed by nucleoside-diphosphate kinase: 117484704, nme3, nme4, 117493553, nme6, nme7; adenylate/nucleoside-diphosphate kinase: ak9.
(7) New starting compound: UDP <=> dUDP. dUDP + Thioredoxin disulfide + H2O <=> Thioredoxin + UDP (R02018, EC 1.17.4.1). Catalysed by ribonucleoside-diphosphate reductase subunit M1: 117470256, 117499531; ribonucleoside-diphosphate reductase subunit M2: rrm2b, 117498761, 117498768.
(8) dUDP <=> dUTP. ATP + dUDP <=> ADP + dUTP (R02331, EC 2.7.4.6). Catalysed by nucleoside-diphosphate kinase: 117484704, nme3, nme4, 117493553, nme6, nme7; adenylate/nucleoside-diphosphate kinase: ak9.

Reaction sequence 2:
(1) AMP => IMP. AMP + H2O <=> IMP + Ammonia (R00181, EC 3.5.4.6). Catalysed by AMP deaminase: ampd3a (117471665), 117489521, ampd1 (117493985), ampd2b (117494536), ampd3b (117497235).
(2) IMP => Inosine. IMP + H2O <=> Inosine + Orthophosphate (R01126, EC 3.1.3.5). Catalysed by 5'-nucleotidase: 117470835, nt5c2b (117474711), nt5c2l1 (117476257), nt5c1aa (117482840), nt5c2a (117483585), 117484598, 117486963, 117494539; 5'-nucleotidase: 117477218, 117498807.
(3) From the substrate of step 1: AMP => Adenosine. AMP + H2O <=> Adenosine + Orthophosphate (R00183, EC 3.1.3.5). Catalysed by 5'-nucleotidase: 117470835, nt5c2b, nt5c2l1, nt5c1aa, nt5c2a, 117484598, 117486963, 117494539; 5'-nucleotidase: 117477218, 117498807.
(4) Adenosine => Inosine. Adenosine + H2O <=> Inosine + Ammonia (R01560, EC 3.5.4.4). Catalysed by adenosine deaminase: ada (117483575); adenosine deaminase CECR1: ada2b (117484903), ada2a (117491676).
(5) Inosine <=> Hypoxanthine. Inosine + Orthophosphate <=> Hypoxanthine + alpha-D-Ribose 1-phosphate (R01863, EC 2.4.2.1). Catalysed by purine-nucleoside phosphorylase: pnp4a (117489890), pnp6 (117491889), pnp5a (117497976), 117500075.
(6) Hypoxanthine => Xanthine. Hypoxanthine + NAD+ + H2O <=> Xanthine + NADH + H+ (R01768, EC 1.17.1.4). Catalysed by xanthine dehydrogenase/oxidase: 117475733. Alternatively: Hypoxanthine + Oxygen + H2O <=> Xanthine + Hydrogen peroxide (R01769, EC 1.17.3.2). Catalysed by xanthine dehydrogenase/oxidase: 117475733.
(7) Xanthine => Urate. Xanthine + NAD+ + H2O <=> Urate + NADH + H+ (R02103, EC 1.17.1.4). Catalysed by xanthine dehydrogenase/oxidase: 117475733. Alternatively: Xanthine + H2O + Oxygen <=> Urate + Hydrogen peroxide (R02107, EC 1.17.3.2). Catalysed by xanthine dehydrogenase/oxidase: 117475733.

Reaction sequence 3:
(1) UDP <=> dUDP. Reaction R02018 (117470256, 117499531, rrm2b, 117498761, 117498768), as in step 7 of reaction sequence 1.
(2) dUDP <=> dUTP. Reaction R02331 (117484704, nme3, nme4, 117493553, nme6, nme7, ak9), as in step 8 of reaction sequence 1.
(3) dUTP => dUMP. dUTP + H2O <=> dUMP + Diphosphate (R02100, EC 3.6.1.23). Catalysed by dUTP diphosphatase: dut (117471320).
(4) dUMP => dTMP. dUMP + 5,10-Methylenetetrahydrofolate <=> Dihydrofolate + dTMP (R02101, EC 2.1.1.45). Catalysed by thymidylate synthase: tyms (117495379).
(5) dTMP => dTDP. ATP + dTMP <=> ADP + dTDP (R02094, EC 2.7.4.9). Catalysed by dTMP kinase: dtymk (117491049).
(6) dTDP <=> dTTP. ATP + dTDP <=> ADP + dTTP (R02093, EC 2.7.4.6). Catalysed by nucleoside-diphosphate kinase: 117484704, nme3, nme4, 117493553, nme6, nme7; adenylate/nucleoside-diphosphate kinase: ak9.

Reaction sequence 4:
(1) IMP => N6-(1,2-Dicarboxyethyl)-AMP. GTP + IMP + L-Aspartate <=> GDP + Orthophosphate + N6-(1,2-Dicarboxyethyl)-AMP (R01135, EC 6.3.4.4). Catalysed by adenylosuccinate synthase: adss1 (117477281), adss2 (117499750), adss2l (117499752).
(2) N6-(1,2-Dicarboxyethyl)-AMP => AMP. N6-(1,2-Dicarboxyethyl)-AMP <=> Fumarate + AMP (R01083, EC 4.3.2.2). Catalysed by adenylosuccinate lyase: adsl (117493126).
(3) AMP <=> ADP. ATP + AMP <=> 2 ADP (R00127, EC 2.7.4.3). Catalysed by adenylate kinase: ak1 (117476424), ak2 (117478120), ak8 (117485204), 117486061, ak7b (117486332), ak4 (117495714), ak5 (117500320); adenylate kinase: ak6 (117472792); adenylate/nucleoside-diphosphate kinase: ak9. Alternatively: Nucleoside triphosphate + AMP <=> NDP + ADP (R00333, EC 2.7.4.10). Catalysed by nucleoside-triphosphate--adenylate kinase: ak3 (117476412).
(4) ADP <=> ATP. ATP + NDP <=> ADP + Nucleoside triphosphate (R00331, EC 2.7.4.6). Catalysed by nucleoside-diphosphate kinase: 117484704, nme3, nme4, 117493553, nme6, nme7; adenylate/nucleoside-diphosphate kinase: ak9.

Reaction sequence 5:
(1) IMP => Xanthosine 5'-phosphate. IMP + NAD+ + H2O <=> Xanthosine 5'-phosphate + NADH + H+ (R01130, EC 1.1.1.205). Catalysed by IMP dehydrogenase: impdh1b (117484898), impdh1a (117491217), impdh2 (117494522).
(2) Xanthosine 5'-phosphate => GMP. ATP + Xanthosine 5'-phosphate + Ammonia <=> AMP + Diphosphate + GMP (R01230, EC 6.3.5.2). Catalysed by GMP synthase (glutamine-hydrolysing): gmps (117470034). Alternatively: ATP + Xanthosine 5'-phosphate + L-Glutamine + H2O <=> AMP + Diphosphate + GMP + L-Glutamate (R01231, EC 6.3.5.2). Catalysed by GMP synthase (glutamine-hydrolysing): gmps.
(3) GMP <=> GDP. ATP + GMP <=> ADP + GDP (R00332, EC 2.7.4.8). Catalysed by guanylate kinase: guk1a (117488676).
(4) GDP <=> GTP. ATP + GDP <=> ADP + GTP (R00330, EC 2.7.4.6). Catalysed by nucleoside-diphosphate kinase: 117484704, nme3, nme4, 117493553, nme6, nme7; adenylate/nucleoside-diphosphate kinase: ak9.

Reaction sequence 6:
(1) UMP <=> UDP. ATP + UMP <=> ADP + UDP (R00158, EC 2.7.4.14). Catalysed by UMP-CMP kinase: cmpk1 (117488974); UMP-CMP kinase 2, mitochondrial: cmpk2 (117468884).
(2) UDP <=> UTP. ATP + UDP <=> ADP + UTP (R00156, EC 2.7.4.6). Catalysed by nucleoside-diphosphate kinase: 117484704, nme3, nme4, 117493553, nme6, nme7; adenylate/nucleoside-diphosphate kinase: ak9.
(3) UTP => CTP. ATP + UTP + Ammonia <=> ADP + Orthophosphate + CTP (R00571, EC 6.3.4.2). Catalysed by CTP synthase: ctps1b (117474719), 117493745. Alternatively: ATP + UTP + L-Glutamine + H2O <=> ADP + Orthophosphate + CTP + L-Glutamate (R00573, EC 6.3.4.2). Catalysed by CTP synthase: ctps1b, 117493745.
(4) CTP <=> CDP. ATP + CDP <=> ADP + CTP (R00570, EC 2.7.4.6). Catalysed by nucleoside-diphosphate kinase: 117484704, nme3, nme4, 117493553, nme6, nme7; adenylate/nucleoside-diphosphate kinase: ak9.

Reaction sequence 7:
(1) GMP => Guanosine. GMP + H2O <=> Guanosine + Orthophosphate (R01227, EC 3.1.3.5). Catalysed by 5'-nucleotidase: 117470835, nt5c2b, nt5c2l1, nt5c1aa, nt5c2a, 117484598, 117486963, 117494539; 5'-nucleotidase: 117477218, 117498807.
(2) Guanosine <=> Guanine. Guanosine + Orthophosphate <=> Guanine + alpha-D-Ribose 1-phosphate (R02147, EC 2.4.2.1). Catalysed by purine-nucleoside phosphorylase: pnp4a, pnp6, pnp5a, 117500075.
(3) Guanine => Xanthine. Guanine + H2O <=> Xanthine + Ammonia (R01676, EC 3.5.4.3). Catalysed by guanine deaminase: gda (117496855).
(4) Xanthine => Urate. Reaction R02103 (117475733), as in step 7 of reaction sequence 2. Alternatively: Reaction R02107 (117475733), as in step 7 of reaction sequence 2.

Further reactions:
  ADP => AMP. ADP + H2O <=> AMP + Orthophosphate (R00122, EC 3.6.1.5). Catalysed by apyrase: entpd1 (117473650), entpd3 (117480637).
  Adenine <=> AMP. AMP + Diphosphate <=> Adenine + 5-Phospho-alpha-D-ribose 1-diphosphate (R00190, EC 2.4.2.7). Catalysed by adenine phosphoribosyltransferase: aprt (117475426).
  Hypoxanthine => IMP. IMP + Diphosphate <=> Hypoxanthine + 5-Phospho-alpha-D-ribose 1-diphosphate (R01132, EC 2.4.2.8). Catalysed by hypoxanthine phosphoribosyltransferase: hprt1 (117475126), hprt1l (117491682).
  GDP => GMP. GDP + H2O <=> GMP + Orthophosphate (R00328, EC 3.6.1.5, 3.6.1.6). Catalysed by apyrase: entpd1, entpd3; ectonucleoside triphosphate diphosphohydrolase 5/6: entpd6 (117472329), 117476663, 117498490; soluble calcium-activated nucleotidase 1: cant1b (117474669), cant1a (117493529); ectonucleoside triphosphate diphosphohydrolase 4: entpd4 (117496847).
  GMP => IMP. IMP + Ammonia + NADP+ <=> GMP + NADPH + H+ (R01134, EC 1.7.1.7). Catalysed by GMP reductase: gmpr (117477643), gmpr2 (117488123).
  Deoxyguanosine => dGMP. ATP + Deoxyguanosine <=> ADP + dGMP (R01967, EC 2.7.1.113). Catalysed by deoxycitidine/deoxyadenosine/deoxyguanosine kinase: dck (117476455); deoxyguanosine kinase: dguok (117496817).
  dGMP => Deoxyguanosine. dGMP + H2O <=> Deoxyguanosine + Orthophosphate (R01968, EC 3.1.3.5, 3.1.3.89). Catalysed by 5'-nucleotidase: 117470835, nt5c2b, nt5c2l1, nt5c1aa, nt5c2a, 117484598, 117486963, 117494539; 5'-deoxynucleotidase: hddc2 (117492578); 5'-nucleotidase: 117477218, 117498807.
  Deoxyguanosine <=> Guanine. Deoxyguanosine + Orthophosphate <=> Guanine + 2-Deoxy-D-ribose 1-phosphate (R01969, EC 2.4.2.1). Catalysed by purine-nucleoside phosphorylase: pnp4a, pnp6, pnp5a, 117500075.
  Guanine => GMP. GMP + Diphosphate <=> Guanine + 5-Phospho-alpha-D-ribose 1-diphosphate (R01229, EC 2.4.2.8). Catalysed by hypoxanthine phosphoribosyltransferase: hprt1, hprt1l.
  dGMP <=> dGDP. ATP + dGMP <=> ADP + dGDP (R02090, EC 2.7.4.8). Catalysed by guanylate kinase: guk1a.
  CDP => CMP. CDP + H2O <=> CMP + Orthophosphate (R00514, EC 3.6.1.5). Catalysed by apyrase: entpd1, entpd3.
  UMP => Uridine. UMP + H2O <=> Uridine + Orthophosphate (R00963, EC 3.1.3.5). Catalysed by 5'-nucleotidase: 117470835, nt5c2b, nt5c2l1, nt5c1aa, nt5c2a, 117484598, 117486963, 117494539; 5'-nucleotidase: 117477218, 117498807.
  Uridine => UMP. ATP + Uridine <=> ADP + UMP (R00964, EC 2.7.1.48). Catalysed by uridine kinase: uck1 (117476614), uckl1b (117479477), uck2b (117488685), si:ch211-243j20.2 (117489238), uck2a (117490937).
  Uridine => UMP. GTP + Uridine <=> GDP + UMP (R00968, EC 2.7.1.48). Catalysed by uridine kinase: uck1, uckl1b, uck2b, si:ch211-243j20.2, uck2a.
  Uridine <=> Uracil. Uridine + Orthophosphate <=> Uracil + alpha-D-Ribose 1-phosphate (R01876, EC 2.4.2.3). Catalysed by uridine phosphorylase: upp1 (117480743), upp2 (117485981).
  CMP => Cytidine. CMP + H2O <=> Cytidine + Orthophosphate (R00511, EC 3.1.3.5, 3.1.3.91). Catalysed by 5'-nucleotidase: 117470835, nt5c2b, nt5c2l1, nt5c1aa, nt5c2a, 117484598, 117486963, 117494539; 5'-nucleotidase: 117477218, 117498807; 7-methylguanosine nucleotidase: 117473649, 117492711, nt5c3a (117494855).
  Cytidine => CMP. ATP + Cytidine <=> ADP + CMP (R00513, EC 2.7.1.48). Catalysed by uridine kinase: uck1, uckl1b, uck2b, si:ch211-243j20.2, uck2a.
  CMP <=> CDP. ATP + CMP <=> ADP + CDP (R00512, EC 2.7.4.14). Catalysed by UMP-CMP kinase: cmpk1; UMP-CMP kinase 2, mitochondrial: cmpk2.
  Cytidine => CMP. GTP + Cytidine <=> GDP + CMP (R00517, EC 2.7.1.48). Catalysed by uridine kinase: uck1, uckl1b, uck2b, si:ch211-243j20.2, uck2a.
  Cytidine => Uridine. Cytidine + H2O <=> Uridine + Ammonia (R01878, EC 3.5.4.5). Catalysed by cytidine deaminase: cdab (117486555), zgc:103586 (117488068).
  dCTP => dCMP. dCTP + H2O <=> dCMP + Diphosphate (R01668, EC 3.6.1.12). Catalysed by dCTP diphosphatase: dctpp1 (117482350).
  dCMP => dUMP. dCMP + H2O <=> dUMP + Ammonia (R01663, EC 3.5.4.12). Catalysed by dCMP deaminase: dctd (117474867), 117479407, 117479408, 117479412, 117479413, 117479414, 117496588.
  dUMP => dUDP. ATP + dUMP <=> ADP + dUDP (R02098, EC 2.7.4.9). Catalysed by dTMP kinase: dtymk.
  dUMP => Deoxyuridine. dUMP + H2O <=> Deoxyuridine + Orthophosphate (R02102, EC 3.1.3.5, 3.1.3.89). Catalysed by 5'-nucleotidase: 117470835, nt5c2b, nt5c2l1, nt5c1aa, nt5c2a, 117484598, 117486963, 117494539; 5'-deoxynucleotidase: hddc2; 5'-nucleotidase: 117477218, 117498807.
  Deoxyuridine => dUMP. ATP + Deoxyuridine <=> ADP + dUMP (R02099, EC 2.7.1.21). Catalysed by thymidine kinase: tk1 (117474560), tk2 (117475433).
  dCMP => Deoxycytidine. dCMP + H2O <=> Deoxycytidine + Orthophosphate (R01664, EC 3.1.3.5, 3.1.3.89). Catalysed by 5'-nucleotidase: 117470835, nt5c2b, nt5c2l1, nt5c1aa, nt5c2a, 117484598, 117486963, 117494539; 5'-deoxynucleotidase: hddc2; 5'-nucleotidase: 117477218, 117498807.
  Deoxycytidine => dCMP. ATP + Deoxycytidine <=> ADP + dCMP (R01666, EC 2.7.1.74). Catalysed by deoxycitidine/deoxyadenosine/deoxyguanosine kinase: dck.
  dCMP <=> dCDP. ATP + dCMP <=> ADP + dCDP (R01665, EC 2.7.4.14). Catalysed by UMP-CMP kinase: cmpk1; UMP-CMP kinase 2, mitochondrial: cmpk2.
  Deoxycytidine => Deoxyuridine. Deoxycytidine + H2O <=> Deoxyuridine + Ammonia (R02485, EC 3.5.4.5). Catalysed by cytidine deaminase: cdab, zgc:103586.
  dTMP => Thymidine. dTMP + H2O <=> Thymidine + Orthophosphate (R01569, EC 3.1.3.5, 3.1.3.89). Catalysed by 5'-nucleotidase: 117470835, nt5c2b, nt5c2l1, nt5c1aa, nt5c2a, 117484598, 117486963, 117494539; 5'-deoxynucleotidase: hddc2; 5'-nucleotidase: 117477218, 117498807.
  Thymidine => dTMP. ATP + Thymidine <=> ADP + dTMP (R01567, EC 2.7.1.21). Catalysed by thymidine kinase: tk1, tk2.
  Thymidine <=> Thymine. Thymidine + Orthophosphate <=> Thymine + 2-Deoxy-D-ribose 1-phosphate (R01570, EC 2.4.2.4). Catalysed by thymidine phosphorylase: tymp (117487135).
  dTDP => dTMP. dTDP + H2O <=> dTMP + Orthophosphate (R02092, EC 3.6.1.5). Catalysed by apyrase: entpd1, entpd3.
  dTTP => dTDP. dTTP + H2O <=> dTDP + Orthophosphate (R02095, EC 3.6.1.5). Catalysed by apyrase: entpd1, entpd3.
  dTTP => dTMP. dTTP + H2O <=> dTMP + Diphosphate (R11323, EC 3.6.1.9, 3.6.1.-). Catalysed by ectonucleotide pyrophosphatase/phosphodiesterase family member 1/3: 117477537, enpp1 (117486896); putative bifunctional nucleoside triphosphate pyrophosphatase / methyltransferase: asmtl (117481027).
  Adenosine <=> AMP. ATP + Adenosine <=> ADP + AMP (R00185, EC 2.7.1.20). Catalysed by adenosine kinase: adkb (117474110), adka (117499478).
  Adenosine <=> Adenine. Adenosine + Orthophosphate <=> Adenine + alpha-D-Ribose 1-phosphate (R01561, EC 2.4.2.1). Catalysed by purine-nucleoside phosphorylase: pnp4a, pnp6, pnp5a, 117500075.
  Xanthine => Xanthosine 5'-phosphate. Xanthosine 5'-phosphate + Diphosphate <=> Xanthine + 5-Phospho-alpha-D-ribose 1-diphosphate (R02142, EC 2.4.2.8). Catalysed by hypoxanthine phosphoribosyltransferase: hprt1, hprt1l.
  Xanthosine 5'-phosphate => Xanthosine. Xanthosine 5'-phosphate + H2O <=> Xanthosine + Orthophosphate (R02719, EC 3.1.3.5). Catalysed by 5'-nucleotidase: 117470835, nt5c2b, nt5c2l1, nt5c1aa, nt5c2a, 117484598, 117486963, 117494539; 5'-nucleotidase: 117477218, 117498807.
  Xanthosine <=> Xanthine. Xanthosine + Orthophosphate <=> Xanthine + alpha-D-Ribose 1-phosphate (R02297, EC 2.4.2.1). Catalysed by purine-nucleoside phosphorylase: pnp4a, pnp6, pnp5a, 117500075.
  ATP => ADP. ATP + H2O <=> ADP + Orthophosphate (R00086, EC 3.6.1.15, 3.6.1.5, 3.6.1.-). Catalysed by adenosinetriphosphatase: 117479062; apyrase: entpd1, entpd3; nucleoside-triphosphatase: ntpcr (117499438).
  ATP => AMP. ATP + H2O <=> AMP + Diphosphate (R00087, EC 3.6.1.9). Catalysed by ectonucleotide pyrophosphatase/phosphodiesterase family member 1/3: 117477537, enpp1.
  GTP => GDP. GTP + H2O <=> GDP + Orthophosphate (R00335, EC 3.6.1.5). Catalysed by apyrase: entpd1, entpd3.
  GTP => GMP. GTP + H2O <=> GMP + Diphosphate (R00426, EC 3.6.1.9). Catalysed by ectonucleotide pyrophosphatase/phosphodiesterase family member 1/3: 117477537, enpp1.
  UTP => UDP. UTP + H2O <=> UDP + Orthophosphate (R00159, EC 3.6.1.5). Catalysed by apyrase: entpd1, entpd3.
  UTP => UMP. UTP + H2O <=> UMP + Diphosphate (R00662, EC 3.6.1.9, 3.6.1.-). Catalysed by ectonucleotide pyrophosphatase/phosphodiesterase family member 1/3: 117477537, enpp1; putative bifunctional nucleoside triphosphate pyrophosphatase / methyltransferase: asmtl.
  CTP => CMP. CTP + H2O <=> CMP + Diphosphate (R00515, EC 3.6.1.9, 3.6.1.-). Catalysed by ectonucleotide pyrophosphatase/phosphodiesterase family member 1/3: 117477537, enpp1; putative bifunctional nucleoside triphosphate pyrophosphatase / methyltransferase: asmtl.
  CTP => CDP. CTP + H2O <=> CDP + Orthophosphate (R00569, EC 3.6.1.5). Catalysed by apyrase: entpd1, entpd3.
  XTP => Xanthosine 5'-phosphate. XTP + H2O <=> Xanthosine 5'-phosphate + Diphosphate (R02720, EC 3.6.1.66). Catalysed by XTP/dITP diphosphohydrolase: itpa (117495578).
  dIDP <=> dITP. ATP + dIDP <=> ADP + dITP (R03530, EC 2.7.4.6). Catalysed by nucleoside-diphosphate kinase: 117484704, nme3, nme4, 117493553, nme6, nme7; adenylate/nucleoside-diphosphate kinase: ak9.
  dITP => 2'-Deoxyinosine 5'-phosphate. dITP + H2O <=> 2'-Deoxyinosine 5'-phosphate + Diphosphate (R03531, EC 3.6.1.66). Catalysed by XTP/dITP diphosphohydrolase: itpa.
  2'-Deoxyinosine 5'-phosphate => Deoxyinosine. 2'-Deoxyinosine 5'-phosphate + H2O <=> Deoxyinosine + Orthophosphate (R12958, EC 3.1.3.5, 3.1.3.89). Catalysed by 5'-nucleotidase: 117470835, nt5c2b, nt5c2l1, nt5c1aa, nt5c2a, 117484598, 117486963, 117494539; 5'-deoxynucleotidase: hddc2; 5'-nucleotidase: 117477218, 117498807.
  Deoxyinosine <=> Hypoxanthine. Deoxyinosine + Orthophosphate <=> Hypoxanthine + 2-Deoxy-D-ribose 1-phosphate (R02748, EC 2.4.2.1). Catalysed by purine-nucleoside phosphorylase: pnp4a, pnp6, pnp5a, 117500075.
  dIDP => 2'-Deoxyinosine 5'-phosphate. dIDP + H2O <=> 2'-Deoxyinosine 5'-phosphate + Orthophosphate (R10235, EC 3.6.1.64). Catalysed by U8 snoRNA-decapping enzyme: zgc:103759 (117493976).
  ITP => IDP. ITP + H2O <=> IDP + Orthophosphate (R00719, EC 3.6.1.5). Catalysed by apyrase: entpd1, entpd3.
  IDP <=> ITP. ATP + IDP <=> ADP + ITP (R00722, EC 2.7.4.6). Catalysed by nucleoside-diphosphate kinase: 117484704, nme3, nme4, 117493553, nme6, nme7; adenylate/nucleoside-diphosphate kinase: ak9.
  IDP => IMP. IDP + H2O <=> IMP + Orthophosphate (R00961, EC 3.6.1.5, 3.6.1.6, 3.6.1.64). Catalysed by apyrase: entpd1, entpd3; ectonucleoside triphosphate diphosphohydrolase 5/6: entpd6, 117476663, 117498490; soluble calcium-activated nucleotidase 1: cant1b, cant1a; ectonucleoside triphosphate diphosphohydrolase 4: entpd4; U8 snoRNA-decapping enzyme: zgc:103759.
  dAMP <=> dADP. ATP + dAMP <=> ADP + dADP (R01547, EC 2.7.4.3). Catalysed by adenylate kinase: ak1, ak2, ak8, 117486061, ak7b, ak4, ak5; adenylate kinase: ak6; adenylate/nucleoside-diphosphate kinase: ak9.
  dAMP => Deoxyadenosine. dAMP + H2O <=> Deoxyadenosine + Orthophosphate (R02088, EC 3.1.3.5, 3.1.3.89). Catalysed by 5'-nucleotidase: 117470835, nt5c2b, nt5c2l1, nt5c1aa, nt5c2a, 117484598, 117486963, 117494539; 5'-deoxynucleotidase: hddc2; 5'-nucleotidase: 117477218, 117498807.
  Deoxyadenosine => dAMP. ATP + Deoxyadenosine <=> ADP + dAMP (R02089, EC 2.7.1.76). Catalysed by deoxycitidine/deoxyadenosine/deoxyguanosine kinase: dck.
  Deoxyadenosine => Deoxyinosine. Deoxyadenosine + H2O <=> Deoxyinosine + Ammonia (R02556, EC 3.5.4.4). Catalysed by adenosine deaminase: ada; adenosine deaminase CECR1: ada2b, ada2a.
  Deoxyadenosine <=> Adenine. Deoxyadenosine + Orthophosphate <=> Adenine + 2-Deoxy-D-ribose 1-phosphate (R02557, EC 2.4.2.1). Catalysed by purine-nucleoside phosphorylase: pnp4a, pnp6, pnp5a, 117500075.

Name of this pathway: Nucleotide metabolism - Trematomus bernacchii (emerald rockcod)
KEGG pathway tben01232
Class: Pathway map

Modules complete in this genome:
  Adenine ribonucleotide biosynthesis, IMP => ADP,ATP (M00049)
  Guanine ribonucleotide biosynthesis, IMP => GDP,GTP (M00050)
  Pyrimidine ribonucleotide biosynthesis, UMP => UDP/UTP,CDP/CTP (M00052)
  Deoxyribonucleotide biosynthesis, ADP/GDP/CDP/UDP => dATP/dGTP/dCTP/dUTP (M00053)
  Pyrimidine deoxyribonucleotide biosynthesis, UDP => dTTP (M00938)
  Guanine ribonucleotide degradation, GMP => Urate (M00959)
  Adenine ribonucleotide degradation, AMP => Urate (M00958)
